# Tryptophan metabolism - Enterobacter hormaechei subsp. steigerwaltii
KEGG pathway ecly00380
Organism: Enterobacter hormaechei subsp. steigerwaltii (Prokaryotes > Bacteria > Enterobacteria > Enterobacter)
Projected from a reference pathway through KEGG orthologs, so not all of it need apply to this organism.
Class: Metabolism > Amino acid metabolism

[Reactions]
  3-Hydroxyanthranilate => Cinnavalininate. 2 3-Hydroxyanthranilate + 4 Oxygen <=> Cinnavalininate + 2 Superoxide + 2 Hydrogen peroxide + 2 H+ (R02670, EC 1.11.1.21, 1.11.1.6). Catalysed by catalase: katE (LI62_09855); catalase-peroxidase: LI62_24210.
  Indolepyruvate => Indole-3-acetaldehyde. Indolepyruvate <=> Indole-3-acetaldehyde + CO2 (R01974, EC 4.1.1.74). Catalysed by indolepyruvate decarboxylase: LI62_17180.
  (Indol-3-yl)acetamide => Indole-3-acetate. (Indol-3-yl)acetamide + H2O <=> Indole-3-acetate + Ammonia (R03096, EC 3.5.1.-). Catalysed by indoleacetamide hydrolase: LI62_18745.
  2-Oxoadipate => Glutaryl-CoA. 2-Oxoadipate + CoA + NAD+ <=> Glutaryl-CoA + CO2 + NADH + H+ (R01933, EC 1.2.1.-). Catalysed by dihydrolipoyl dehydrogenase: LI62_04310; 2-oxoglutarate dehydrogenase E2 component (dihydrolipoamide succinyltransferase): LI62_07160.
  Crotonoyl-CoA => (S)-3-Hydroxybutanoyl-CoA. (S)-3-Hydroxybutanoyl-CoA <=> Crotonoyl-CoA + H2O (R03026, EC 4.2.1.17). Catalysed by enoyl-CoA hydratase: LI62_11065; 3-hydroxyacyl-CoA dehydrogenase / enoyl-CoA hydratase / 3-hydroxybutyryl-CoA epimerase: fadJ (LI62_17105); 3-hydroxyacyl-CoA dehydrogenase / enoyl-CoA hydratase / 3-hydroxybutyryl-CoA epimerase / enoyl-CoA isomerase: fadB (LI62_23820).
  (S)-3-Hydroxybutanoyl-CoA => Acetoacetyl-CoA. (S)-3-Hydroxybutanoyl-CoA + NAD+ <=> Acetoacetyl-CoA + NADH + H+ (R01975, EC 1.1.1.35). Catalysed by 3-hydroxyacyl-CoA dehydrogenase / enoyl-CoA hydratase / 3-hydroxybutyryl-CoA epimerase: fadJ; 3-hydroxyacyl-CoA dehydrogenase / enoyl-CoA hydratase / 3-hydroxybutyryl-CoA epimerase / enoyl-CoA isomerase: fadB.
  Acetoacetyl-CoA => Acetyl-CoA. 2 Acetyl-CoA <=> CoA + Acetoacetyl-CoA (R00238, EC 2.3.1.9). Catalysed by acetyl-CoA C-acetyltransferase: LI62_19745.
